Cardiolipin Biosynthesis CL(18:4(6Z,9Z,12Z,15Z)/18:1(9Z)/16:0/18:0) (SMP0297740)

Organism: Mus musculus
Category: Metabolite Pathway / Metabolic

Description:
Cardiolipin (CL) is an important component of the inner mitochondrial membrane where it constitutes about 20% of the total lipid composition. It is essential for the optimal function of numerous enzymes that are involved in mitochondrial energy metabolism (Wikipedia). Cardiolipin biosynthesis occurs mainly in the mitochondria, but there also exists an alternative synthesis route for CDP-diacylglycerol that takes place in the endoplasmic reticulum. This second route may supplement this pathway. All membrane-localized enzymes are coloured dark green in the image. First, dihydroxyacetone phosphate (or glycerone phosphate) from glycolysis is used by the cytosolic enzyme glycerol-3-phosphate dehydrogenase [NAD(+)] to synthesize sn-glycerol 3-phosphate. Second, the mitochondrial outer membrane enzyme glycerol-3-phosphate acyltransferase esterifies an acyl-group to the sn-1 position of sn-glycerol 3-phosphate to form 1-acyl-sn-glycerol 3-phosphate (lysophosphatidic acid or LPA). Third, the enzyme 1-acyl-sn-glycerol-3-phosphate acyltransferase converts LPA into phosphatidic acid (PA or 1,2-diacyl-sn-glycerol 3-phosphate) by esterifying an acyl-group to the sn-2 position of the glycerol backbone. PA is then transferred to the inner mitochondrial membrane to continue cardiolipin synthesis. Fourth, magnesium-dependent phosphatidate cytidylyltransferase catalyzes the conversion of PA into CDP-diacylglycerol. Fifth, CDP-diacylglycerol--glycerol-3-phosphate 3-phosphatidyltransferase synthesizes phosphatidylglycerophosphate (PGP). Sixth, phosphatidylglycerophosphatase and protein-tyrosine phosphatase dephosphorylates PGP to form phosphatidylglycerol (PG). Last, cardiolipin synthase catalyzes the synthesis of cardiolipin by transferring a phosphatidyl group from a second CDP-diacylglycerol to PG. It requires a divalent metal cation cofactor.

References:
PMID 3027100, PMID 3755721, PMID 3015943, PMID 1721057, PMID 16682971, PMID 16141072